61645.240 (emmamglass/ProbioticsAndWomensHealth): genome-scale metabolic model of Enterobacter asburiae
File 61645.240.sbml in the GitHub repository emmamglass/ProbioticsAndWomensHealth.

The model has 1545 reactions, 1544 metabolites and 1520 genes. Metabolites by compartment: cytosol 1501, extracellular 43.
The model file names no subsystems; reactions are grouped by the subsystem or pathway that their identifiers have in BiGG, VMH, KEGG or MetaCyc, so a group may be only a fragment of its pathway.

Subsystems (reactions, genes):
- Reactions with no subsystem: 122, 217
- Purine metabolism: 95, 133
- Pyrimidine metabolism: 76, 77
- Exchange and demand reactions: 44, 0
- Fatty acid biosynthesis: 40, 38
- Arginine and proline metabolism: 40, 56
- Cysteine and methionine metabolism: 38, 48
- Glycine, serine and threonine metabolism: 38, 47
- Transport: 38, 0
- Glycolysis / Gluconeogenesis: 36, 87
- Ubiquinone and other terpenoid-quinone biosynthesis: 32, 45
- Porphyrin and chlorophyll metabolism: 32, 37
- Pentose phosphate pathway: 26, 50
- Glycerophospholipid metabolism: 26, 25
- Fructose and mannose metabolism: 24, 39
- Alanine, aspartate and glutamate metabolism: 24, 37
- Phenylalanine metabolism: 23, 40
- Pentose and glucuronate interconversions: 23, 26
- Amino sugar and nucleotide sugar metabolism: 23, 28
- Phenylalanine, tyrosine and tryptophan biosynthesis: 22, 37
- Galactose metabolism: 22, 26
- Starch and sucrose metabolism: 22, 45
- Metabolism of xenobiotics by cytochrome P450: 20, 25
- Nicotinate and nicotinamide metabolism: 20, 35
- Lipopolysaccharide biosynthesis: 20, 24
- Tyrosine metabolism: 18, 25
- Fatty acid elongation: 18, 9
- Folate biosynthesis: 17, 20
- Pyruvate metabolism: 17, 33
- Valine, leucine and isoleucine biosynthesis: 17, 19
- Histidine metabolism: 16, 19
- Valine, leucine and isoleucine degradation: 16, 11
- Pantothenate and CoA biosynthesis: 15, 25
- Vitamin B6 metabolism: 15, 17
- One carbon pool by folate: 14, 17
- Methane metabolism: 13, 25
- Drug metabolism - other enzymes: 13, 15
- Glutathione metabolism: 13, 20
- Terpenoid backbone biosynthesis: 13, 12
- Benzoate degradation: 12, 15
- Glyoxylate and dicarboxylate metabolism: 12, 25
- Citrate cycle (TCA cycle): 12, 29
- Fatty Acid Degradation: 11, 20
- Tryptophan metabolism: 11, 15
- Lysine biosynthesis: 11, 26
- Chlorocyclohexane and chlorobenzene degradation: 11, 4
- Ascorbate and aldarate metabolism: 10, 14
- Aminobenzoate degradation: 10, 15
- Riboflavin metabolism: 10, 16
- Selenocompound metabolism: 10, 33
- beta-Alanine metabolism: 9, 11
- Thiamine metabolism: 9, 12
- Propanoate metabolism: 9, 15
- Limonene and pinene degradation: 9, 15
- Glycerolipid metabolism: 9, 15
- Steroid hormone biosynthesis: 9, 6
- Chloroalkane and chloroalkene degradation: 8, 15
- Naphthalene degradation: 8, 11
- Inositol phosphate metabolism: 8, 11
- Sulfur metabolism: 8, 18
- Peptidoglycan biosynthesis: 8, 11
- Caffeine metabolism: 8, 1
- Biotin metabolism: 7, 12
- Lysine degradation: 7, 7
- Glucosinolate biosynthesis: 7, 3
- Butanoate metabolism: 7, 4
- Xylene degradation: 7, 4
- Fluorobenzoate degradation: 7, 3
- Streptomycin biosynthesis: 6, 20
- Nitrogen metabolism: 5, 14
- Ethylbenzene degradation: 5, 3
- Nitrotoluene degradation: 5, 7
- Drug metabolism - cytochrome P450: 4, 25
- Taurine and hypotaurine metabolism: 4, 8
- Toluene degradation: 4, 2
- D-Glutamine and D-glutamate metabolism: 4, 7
- Geraniol degradation: 4, 5
- Phenylpropanoid biosynthesis: 4, 8
- Polycyclic aromatic hydrocarbon degradation: 4, 1
- Monoterpenoid biosynthesis: 4, 1
- Biosynthesis of unsaturated fatty acids: 3, 18
- Carbon fixation in photosynthetic organisms: 3, 9
- Lipoic acid metabolism: 3, 4
- Butirosin and neomycin biosynthesis: 3, 5
- fatty acid beta-oxidation II (peroxisome): 3, 2
- Sphingolipid metabolism: 3, 8
- alpha-Linolenic acid metabolism: 3, 2
- Steroid degradation: 3, 4
- Cyanoamino acid metabolism: 3, 8
- D-Alanine metabolism: 3, 8
- Synthesis and degradation of ketone bodies: 3, 3
- Biosynthesis of ansamycins: 2, 6
- Arachidonic acid metabolism: 2, 2
- Tropane, piperidine and pyridine alkaloid biosynthesis: 2, 1
- molybdenum cofactor biosynthesis: 2, 8
- Biosynthesis of siderophore group nonribosomal peptides: 2, 2
- Styrene degradation: 2, 3
- Caprolactam degradation: 2, 12
- Ether lipid metabolism: 2, 1
- capsaicin biosynthesis: 2, 0
- Retinol metabolism: 1, 8
- beta-alanine biosynthesis II: 1, 3
- enterobacterial common antigen biosynthesis: 1, 2
- cyanate degradation: 1, 7
- glycerol degradation V: 1, 3
- lactose degradation II: 1, 3
- C5-Branched dibasic acid metabolism: 1, 3
- superpathway of cytosolic glycolysis (plants), pyruvate dehydrogenase and TCA cycle: 1, 3
- Carbon fixation pathways in prokaryotes: 1, 2
- unsaturated, even numbered fatty acid beta-oxidation: 1, 2
- N-Glycan biosynthesis: 1, 2
- trehalose degradation I (low osmolarity): 1, 3
- superpathway of seleno-compound metabolism: 1, 3
- polymyxin resistance: 1, 1
- citrate lyase activation: 1, 3
- Phosphonate and phosphinate metabolism: 1, 2
- ribose phosphorylation: 1, 1
- pyruvate fermentation to acetate and lactate I: 1, 3
- Biosynthesis of type II polyketide products: 1, 1
- acetyl-CoA fermentation to butanoate II: 1, 1
- itaconate biosynthesis II: 1, 1
- superpathway of (Kdo)2-lipid A biosynthesis: 1, 2
- Tetracycline biosynthesis: 1, 1
- Kdo transfer to lipid IVA III (Chlamydia): 1, 3
- 4-hydroxyphenylacetate degradation: 1, 1
- Glycosphingolipid biosynthesis - ganglio series: 1, 1
- dTDP-3-acetamido-alpha-D-fucose biosynthesis: 1, 1
- poly(ribitol phosphate) wall teichoic acid biosynthesis I (B. subtilis): 1, 0
- iron reduction and absorption: 1, 0
- rubber biosynthesis: 1, 0
- L-lysine biosynthesis I: 1, 0
- superpathway of fatty acid biosynthesis initiation (E. coli): 1, 0
- mevalonate pathway II (archaea): 1, 0
- type IV lipoteichoic acid biosynthesis (S. pneumoniae): 1, 0
- 9-decynoate biosynthesis: 1, 0
- glycolate degradation II: 1, 0

Biomass reaction Biomass Reaction: 0.4 Protein biosynthesis + 0.15 RNA transcription + 0.05 DNA replication + 0.05 Lipid + 0.2 Cell Wall polymer + 0.2 Cofactor Pool + 20 H2O + 20 ATP => Biomass + 20 ADP + 20 Phosphate